Peptidoglycan biosynthesis - Escherichia coli O18:K1:H7 UTI89 (UPEC)
KEGG pathway eci00550
Organism: Escherichia coli O18:K1:H7 UTI89 (UPEC) (Prokaryotes > Bacteria > Enterobacteria > Escherichia)
Genes are placed on KEGG's reference pathway by orthology. The organism may not use every step.
Class: Metabolism > Glycan biosynthesis and metabolism

Peptidoglycan is a macromolecule made of long aminosugar strands cross-linked by short peptides. It forms the cell wall in bacteria surrounding the cytoplasmic membrane. The glycan strands are typically comprised of repeating N-acetylglucosamine (GlcNAc) and N-acetylmuramic acid (MurNAc) disaccharides. Each MurNAc is linked to a peptide of three to five amino acid residues. Disaccharide subunits are first assembled on the cytoplasmic side of the bacterial membrane on a polyisoprenoid anchor (lipid I and II). Polymerization of disaccharide subunits by transglycosylases and cross-linking of glycan strands by transpeptidases occur on the other side of the membrane. Bacterial cell wall biosynthesis inhibitors form a major class of antibiotics.

## Reactions
* UDP-N-acetyl-alpha-D-glucosamine => UDP-N-acetyl-3-(1-carboxyvinyl)-D-glucosamine. Phosphoenolpyruvate + UDP-N-acetyl-alpha-D-glucosamine <=> UDP-N-acetyl-3-(1-carboxyvinyl)-D-glucosamine + Orthophosphate (R00660, EC 2.5.1.7). Catalysed by UDP-N-acetylglucosamine 1-carboxyvinyltransferase: murA (UTI89_C3623).
* UDP-N-acetyl-3-(1-carboxyvinyl)-D-glucosamine => UDP-N-acetylmuramate. UDP-N-acetylmuramate + NAD+ <=> UDP-N-acetyl-3-(1-carboxyvinyl)-D-glucosamine + NADH + H+ (R03191, EC 1.3.1.98). Catalysed by UDP-N-acetylmuramate dehydrogenase: murB (UTI89_C3804).
* UDP-N-acetylmuramate => UDP-N-acetylmuramoyl-L-alanine. ATP + UDP-N-acetylmuramate + L-Alanine <=> ADP + Orthophosphate + UDP-N-acetylmuramoyl-L-alanine (R03193, EC 6.3.2.8). Catalysed by UDP-N-acetylmuramate--alanine ligase: murC (UTI89_C0100).
* UDP-N-acetylmuramoyl-L-alanine => UDP-N-acetylmuramoyl-L-alanyl-D-glutamate. ATP + UDP-N-acetylmuramoyl-L-alanine + D-Glutamate <=> ADP + Orthophosphate + UDP-N-acetylmuramoyl-L-alanyl-D-glutamate (R02783, EC 6.3.2.9). Catalysed by UDP-N-acetylmuramoylalanine--D-glutamate ligase: murD (UTI89_C0097).
* UDP-N-acetylmuramoyl-L-alanyl-gamma-D-glutamyl-L-lysine + D-Alanyl-D-alanine => UDPMurNAc(oyl-L-Ala-D-gamma-Glu-L-Lys-D-Ala-D-Ala). ATP + UDP-N-acetylmuramoyl-L-alanyl-gamma-D-glutamyl-L-lysine + D-Alanyl-D-alanine <=> ADP + Orthophosphate + UDPMurNAc(oyl-L-Ala-D-gamma-Glu-L-Lys-D-Ala-D-Ala) (R04573, EC 6.3.2.10). Catalysed by UDP-N-acetylmuramoyl-tripeptide--D-alanyl-D-alanine ligase: murF (UTI89_C0095).
* UDPMurNAc(oyl-L-Ala-D-gamma-Glu-L-Lys-D-Ala-D-Ala) + di-trans,poly-cis-Undecaprenyl phosphate => MurAc(oyl-L-Ala-D-gamma-Glu-L-Lys-D-Ala-D-Ala)-diphospho-undecaprenol. UDPMurNAc(oyl-L-Ala-D-gamma-Glu-L-Lys-D-Ala-D-Ala) + di-trans,poly-cis-Undecaprenyl phosphate <=> UMP + MurAc(oyl-L-Ala-D-gamma-Glu-L-Lys-D-Ala-D-Ala)-diphospho-undecaprenol (R05629, EC 2.7.8.13). Catalysed by phospho-N-acetylmuramoyl-pentapeptide-transferase: mraY (UTI89_C0096).
* MurAc(oyl-L-Ala-D-gamma-Glu-L-Lys-D-Ala-D-Ala)-diphospho-undecaprenol => Undecaprenyl-diphospho-N-acetylmuramoyl-(N-acetylglucosamine)-L-alanyl-gamma-D-glutamyl-L-lysyl-D-alanyl-D-alanine. MurAc(oyl-L-Ala-D-gamma-Glu-L-Lys-D-Ala-D-Ala)-diphospho-undecaprenol + UDP-N-acetyl-alpha-D-glucosamine <=> Undecaprenyl-diphospho-N-acetylmuramoyl-(N-acetylglucosamine)-L-alanyl-gamma-D-glutamyl-L-lysyl-D-alanyl-D-alanine + UDP (R05662, EC 2.4.1.227). Catalysed by UDP-N-acetylglucosamine--N-acetylmuramyl-(pentapeptide) pyrophosphoryl-undecaprenol N-acetylglucosamine transferase: murG (UTI89_C0099).
* UDP-N-acetylmuramoyl-L-alanyl-D-glutamate => UDP-N-acetylmuramoyl-L-alanyl-gamma-D-glutamyl-meso-2,6-diaminopimelate. ATP + UDP-N-acetylmuramoyl-L-alanyl-D-glutamate + meso-2,6-Diaminoheptanedioate <=> ADP + Orthophosphate + UDP-N-acetylmuramoyl-L-alanyl-gamma-D-glutamyl-meso-2,6-diaminopimelate (R02788, EC 6.3.2.13). Catalysed by UDP-N-acetylmuramoyl-L-alanyl-D-glutamate--2,6-diaminopimelate ligase: murE (UTI89_C0094).
* UDP-N-acetylmuramoyl-L-alanyl-gamma-D-glutamyl-meso-2,6-diaminopimelate + D-Alanyl-D-alanine => UDP-N-acetylmuramoyl-L-alanyl-D-glutamyl-6-carboxy-L-lysyl-D-alanyl-D-alanine. ATP + UDP-N-acetylmuramoyl-L-alanyl-gamma-D-glutamyl-meso-2,6-diaminopimelate + D-Alanyl-D-alanine <=> ADP + Orthophosphate + UDP-N-acetylmuramoyl-L-alanyl-D-glutamyl-6-carboxy-L-lysyl-D-alanyl-D-alanine (R04617, EC 6.3.2.10). Catalysed by UDP-N-acetylmuramoyl-tripeptide--D-alanyl-D-alanine ligase: murF.
* UDP-N-acetylmuramoyl-L-alanyl-D-glutamyl-6-carboxy-L-lysyl-D-alanyl-D-alanine + di-trans,poly-cis-Undecaprenyl phosphate => Undecaprenyl-diphospho-N-acetylmuramoyl-L-alanyl-D-glutamyl-meso-2,6-diaminopimeloyl-D-alanyl-D-alanine. UDP-N-acetylmuramoyl-L-alanyl-D-glutamyl-6-carboxy-L-lysyl-D-alanyl-D-alanine + di-trans,poly-cis-Undecaprenyl phosphate <=> UMP + Undecaprenyl-diphospho-N-acetylmuramoyl-L-alanyl-D-glutamyl-meso-2,6-diaminopimeloyl-D-alanyl-D-alanine (R05630, EC 2.7.8.13). Catalysed by phospho-N-acetylmuramoyl-pentapeptide-transferase: mraY.
* Undecaprenyl-diphospho-N-acetylmuramoyl-L-alanyl-D-glutamyl-meso-2,6-diaminopimeloyl-D-alanyl-D-alanine => Undecaprenyl-diphospho-N-acetylmuramoyl-(N-acetylglucosamine)-L-alanyl-D-glutamyl-meso-2,6-diaminopimeloyl-D-alanyl-D-alanine. Undecaprenyl-diphospho-N-acetylmuramoyl-L-alanyl-D-glutamyl-meso-2,6-diaminopimeloyl-D-alanyl-D-alanine + UDP-N-acetyl-alpha-D-glucosamine <=> Undecaprenyl-diphospho-N-acetylmuramoyl-(N-acetylglucosamine)-L-alanyl-D-glutamyl-meso-2,6-diaminopimeloyl-D-alanyl-D-alanine + UDP (R05032, EC 2.4.1.227). Catalysed by UDP-N-acetylglucosamine--N-acetylmuramyl-(pentapeptide) pyrophosphoryl-undecaprenol N-acetylglucosamine transferase: murG.
* UDP-N-acetyl-3-(1-carboxyvinyl)-D-glucosamine => UDP-N-acetylmuramate. UDP-N-acetylmuramate + NADP+ <=> UDP-N-acetyl-3-(1-carboxyvinyl)-D-glucosamine + NADPH + H+ (R03192, EC 1.3.1.98). Catalysed by UDP-N-acetylmuramate dehydrogenase: murB.
* D-Alanine <=> D-Alanyl-D-alanine. ATP + 2 D-Alanine <=> ADP + Orthophosphate + D-Alanyl-D-alanine (R01150, EC 6.3.2.4). Catalysed by D-alanine-D-alanine ligase: ddlB (UTI89_C0101), ddlA (UTI89_C0398).
* trans,trans-Farnesyl diphosphate => di-trans,poly-cis-Undecaprenyl diphosphate. trans,trans-Farnesyl diphosphate + 8 Isopentenyl diphosphate <=> di-trans,poly-cis-Undecaprenyl diphosphate + 8 Diphosphate (R06447, EC 2.5.1.31). Catalysed by undecaprenyl diphosphate synthase: uppS (UTI89_C0189).
* di-trans,poly-cis-Undecaprenyl diphosphate => di-trans,poly-cis-Undecaprenyl phosphate. di-trans,poly-cis-Undecaprenyl diphosphate + H2O <=> di-trans,poly-cis-Undecaprenyl phosphate + Orthophosphate (R05627, EC 3.6.1.27). Catalysed by undecaprenyl-diphosphatase: bacA (UTI89_C3493); undecaprenyl-diphosphatase: ybjG (UTI89_C0844).

## Other genes on the map
* mtgA (UTI89_C3644): monofunctional biosynthetic peptidoglycan transglycosylase [K03814; EC 2.4.99.28]
* mrcA (UTI89_C3894): penicillin-binding protein 1A [K05366; EC 2.4.99.28, 3.4.16.4]
* mrcB (UTI89_C0164): penicillin-binding protein 1B [K05365; EC 2.4.99.28, 3.4.16.4]
* pbpC (UTI89_C2841): penicillin-binding protein 1C [K05367; EC 2.4.99.28]
* ftsW (UTI89_C0098): cell division protein FtsW [K03588; EC 2.4.99.28]
* mrdB (UTI89_C0636): rod shape-determining protein RodA [K05837; EC 2.4.99.28]
* mrdA (UTI89_C0637): cell elongation, e phase; peptidoglycan synthetase; penicillin-binding protein 2 [K05515; EC 3.4.16.4]
* ftsI (UTI89_C0093): peptidoglycan synthetase FtsI precursor [K03587; EC 3.4.16.4]
* dacA (UTI89_C0634): D-alanyl-D-alanine carboxypeptidase, fraction A; penicillin-binding protein 5 [K07258; EC 3.4.16.4]
* dacC (UTI89_C0842): penicillin-binding protein 6 precursor [K07258; EC 3.4.16.4]
* dacB (UTI89_C3615): D-alanyl-D-alanine carboxypeptidase fraction [K07259; EC 3.4.16.4, 3.4.21.-]
